AGORA2 Escherichia coli KTE170: Propanoate metabolism
Organism: Escherichia coli KTE170
17 reactions and 33 genes.

1. 2-Hydroxybutyrate:NAD+ Oxidoreductase, EC 1.1.1.27
   2-Hydroxybutyrate + Nicotinamide adenine dinucleotide <-> 2-Oxobutanoate + proton + Nicotinamide adenine dinucleotide - reduced  (cytosol)
   Genes: A31O_RS02635

2. 2-Oxobutanoate formate lyase, EC 2.3.1.54
   2-Oxobutanoate + Coenzyme A -> Formate + Propanoyl-CoA  (cytosol)
   Genes: (A31O_RS17625 or A31O_RS05160 or A31O_RS00860) or A31O_RS05160

3. 2-Methylcitrate Synthase, EC 2.3.3.5
   Water + Oxaloacetate + Propanoyl-CoA -> 2-methylcitrate(3-) + Coenzyme A + proton  (cytosol)
   Genes: (WP_001285890.1 or A31O_RS20190) or A31O_RS24155

4. 2-methylcitrate dehydratase, EC 4.2.1.79
   2-methylcitrate(3-) -> (Z)-but-2-ene-1,2,3-tricarboxylate + Water  (cytosol)
   Genes: A31O_RS20185 or WP_001275859.1

5. 2-methylisocitrate dehydratase, EC 4.2.1.99
   (Z)-but-2-ene-1,2,3-tricarboxylate + Water -> (2S,3R)-3-hydroxybutane-1,2,3-tricarboxylate  (cytosol)

6. methylisocitrate lyase, EC 4.1.3.30
   (2S,3R)-3-hydroxybutane-1,2,3-tricarboxylate <-> Pyruvate + Succinate  (cytosol)
   Genes: A31O_RS20195 or WP_000052176.1

7. Malonyl CoA pyruvate carboxytransferase
   Malonyl-CoA + Pyruvate <-> Acetyl-CoA + Oxaloacetate  (cytosol)
   Genes: A31O_RS23015

8. S 2 Methyl 3 oxopropanoyl CoA pyruvate carboxyltransferase
   (S)-methylmalonyl-CoA(5-) + Pyruvate <-> Oxaloacetate + Propanoyl-CoA  (cytosol)
   Genes: A31O_RS23015

9. Propanoyl-CoA:acetyl-CoA C-acyltransferase
   choloyl-CoA(4-) + Propanoyl-CoA <-> 3alpha,7alpha,12alpha-trihydroxy-24-oxo-5beta-cholestan-26-oyl-CoA(4-) + Coenzyme A  (cytosol)
   Genes: WP_001445686.1 or A31O_RS20145

10. Phosphate acetyltransferase, EC 2.3.1.8
   hydrogenphosphate + Propanoyl-CoA -> Coenzyme A + Propanoyl phosphate  (cytosol)
   Genes: WP_000086716.1 or WP_000582992.1 or A31O_RS09330

11. Propionate kinase, EC 2.7.2.1
   ADP + Propanoyl phosphate <-> ATP + Propionate  (cytosol)
   Genes: (A31O_RS09335 or A31O_RS05155 or WP_000095707.1) or (A31O_RS05155 or WP_001297162.1) or (WP_001297162.1 or A31O_RS05155)

12. Acetate Coenzyme A Ligase (ADP-Forming), EC 6.2.1.13
   ATP + Coenzyme A + Propionate -> ADP + hydrogenphosphate + Propanoyl-CoA  (cytosol)
   Genes: (A31O_RS23850 or WP_000078200.1) and (A31O_RS20180 or WP_000010251.1)

13. Acetyl Coenzyme A Synthase (Propionate), EC 6.2.1.17
   ATP + Coenzyme A + Propionate -> AMP + Propanoyl-CoA + Diphosphate  (cytosol)
   Genes: A31O_RS20180 or WP_000010251.1

14. 3-Hydroxypropionate Dehydrogenase, EC 1.1.1.59
   3-hydroxypropionate + Nicotinamide adenine dinucleotide <-> proton + 3-oxopropanoate + Nicotinamide adenine dinucleotide - reduced  (cytosol)
   Genes: A31O_RS13870

15. 3-Oxopropanoate:NADP+ oxidoreductase (decarboxylating, CoA-acetylating)
   Coenzyme A + 3-oxopropanoate + Nicotinamide adenine dinucleotide phosphate <-> proton + Malonyl-CoA + Nicotinamide adenine dinucleotide phosphate - reduced  (cytosol)
   Genes: WP_000799946.1 or A31O_RS03695 or WP_001289182.1

16. Acetoacetyl Coenzyme A:Acetate Coa-Transferase, EC 6.2.1.16
   Acetoacetate + ATP + Coenzyme A -> Acetoacetyl-CoA + AMP + Diphosphate  (cytosol)
   Genes: unknown gene and (WP_001295492.1 or A31O_RS12460)

17. Methylmalonyl-CoA mutase, EC 5.4.99.2
   Succinyl-CoA <-> (R)-methylmalonyl-CoA(5-)  (cytosol)
   Genes: A31O_RS06345 or WP_000073261.1